One subsystem of SRR9222348.asm1 (Gibbons-Lab/2021_microbiome_course_data), a genome-scale metabolic model of an organism or community that the file does not name: 6 reactions and 6 genes.
The model file names no subsystems; reactions are grouped by the subsystem or pathway that their identifiers have in BiGG, VMH, KEGG or MetaCyc, so a group may be only a fragment of its pathway.

1. Se-Adenosylselenohomocysteine hydrolase, EC 3.3.1.1
   H2O + Se-Adenosylselenohomocysteine -> Adenosine + Selenohomocysteine  (cytosol)
   Genes: k141_322_61

2. Se-Adenosylselenohomocysteine hydrolase, EC 3.3.1.1
   H2O + Se-Adenosylselenohomocysteine <-> Adenosine + Selenohomocysteine  (cytosol)
   Genes: k141_322_61

3. Selenate adenylyltransferase, EC 2.7.7.4
   ATP + H+ + Selenate -> Adenylylselenate + Diphosphate  (cytosol)
   Genes: k141_333_175 or (k141_333_173 and k141_333_174)

4. Adenylyl-selenate kinase, EC 2.7.1.25
   Adenylylselenate + ATP -> 3'-Phosphoadenylylselenate + ADP + H+  (cytosol)
   Genes: k141_333_175 or (k141_333_173 and k141_333_174)

5. O3-Acetyl-L-serine acetate-lyase (adding hydrogen sulfide), cytosol, EC 2.5.1.47
   O-Acetyl-L-serine + Selenide -> Acetate + Selenocysteine  (cytosol)
   Genes: k141_1209_6

6. Selenocysteine lyase (nadph)
   NADPH + Selenocysteine -> L-Alanine + NADP+ + Selenide  (cytosol)
   Genes: k141_110_10

Subsystem: Selenoamino acid metabolism